2098.79 (emmamglass/PATHGENN): Thiamine metabolism
Organism: Metamycoplasma hominis
3 reactions and 4 genes.
The model file names no subsystems; reactions are grouped by the subsystem or pathway that their identifiers have in BiGG, VMH, KEGG or MetaCyc, so a group may be only a fragment of its pathway.
Identifiers like psuu:Psuf_007680 are KEGG genes, often of other species, which seem to stand in for this genome's matching genes.

1. Thiamin Diphosphate Phosphohydrolase, EC 3.6.1.15
   TPP + H2O ⇌ Phosphate + H+ + Thiamine phosphate  (cytosol)
   Genes: psuu:Psuf_007680 or mhom:MLBD4_02850

2. Rxnqt-4191.D, EC 3.1.3.-, 3.1.3.100, 3.1.3.2
   Thiamine phosphate + H2O → Thiamin + Phosphate + H+  (cytosol)
   Genes: psuu:Psuf_007680 or mhom:MLBD4_02850

3. ATP:thiamine phosphotransferase, EC 2.7.1.89
   ADP + Thiamine phosphate → ATP + Thiamin  (cytosol)
   Genes: mcac:MCCP01_0997 or marg:MARG145_0429

Genes: psuu:Psuf_007680, mhom:MLBD4_02850, mcac:MCCP01_0997, marg:MARG145_0429